Sulfadiazine-degrading microbial community (Dengtongchu/Community_gsmm): Transport (part 5 of 7)
Organism: an organism or community that the file does not name
1035 reactions and 492 genes.
The model file names no subsystems; reactions are grouped by the subsystem or pathway that their identifiers have in BiGG, VMH, KEGG or MetaCyc, so a group may be only a fragment of its pathway.

reaction | equation | compartment | EC | gene rule | PMID
Dipeptide transport via ABC system  gly glu | ATP [cytosol] + Gly glu L [extracellular environment] + H2O [cytosol] => ADP [cytosol] + Gly glu L [cytosol] + H+ [cytosol] + Phosphate [cytosol] | several | - | G_XPB94396_1 or (G_XPB92800_1 and G_XPB92802_1 and G_XPB92803_1) | -
Dipeptide transport via ABC system  met ala | ATP [cytosol] + H2O [cytosol] + Met L ala L C8H16N2O3S [extracellular environment] => ADP [cytosol] + H+ [cytosol] + Met L ala L C8H16N2O3S [cytosol] + Phosphate [cytosol] | several | - | G_XPB94396_1 or (G_XPB92800_1 and G_XPB92802_1 and G_XPB92803_1) | -
Dipeptide transport via ABC system  gly asp | ATP [cytosol] + Gly asp L [extracellular environment] + H2O [cytosol] => ADP [cytosol] + Gly asp L [cytosol] + H+ [cytosol] + Phosphate [cytosol] | several | - | G_XPB94396_1 or (G_XPB92800_1 and G_XPB92802_1 and G_XPB92803_1) | -
Dipeptide transport via ABC system  gly pro L | ATP [cytosol] + Gly pro L C7H12N2O3 [extracellular environment] + H2O [cytosol] => ADP [cytosol] + Gly pro L C7H12N2O3 [cytosol] + H+ [cytosol] + Phosphate [cytosol] | several | - | G_XPB94396_1 or (G_XPB92800_1 and G_XPB92802_1 and G_XPB92803_1) | -
Dipeptide transport via ABC system  cgly | ATP [cytosol] + Cys Gly [extracellular environment] + H2O [cytosol] => ADP [cytosol] + Cys Gly [cytosol] + H+ [cytosol] + Phosphate [cytosol] | several | - | G_XPB94396_1 or (G_XPB92800_1 and G_XPB92802_1 and G_XPB92803_1) | -
Dipeptide transport via ABC system  ala glu | Ala L glu L [extracellular environment] + ATP [cytosol] + H2O [cytosol] => ADP [cytosol] + Ala L glu L [cytosol] + H+ [cytosol] + Phosphate [cytosol] | several | - | G_XPB94396_1 or (G_XPB92800_1 and G_XPB92802_1 and G_XPB92803_1) | -
Dipeptide transport via ABC system  gly asn | ATP [cytosol] + Gly asn L [extracellular environment] + H2O [cytosol] => ADP [cytosol] + Gly asn L [cytosol] + H+ [cytosol] + Phosphate [cytosol] | several | - | G_XPB94396_1 or (G_XPB92800_1 and G_XPB92802_1 and G_XPB92803_1) | -
D lysine transport via ABC system  periplasm | ATP [cytosol] + H2O [cytosol] + D-Lysine [periplasm] => ADP [cytosol] + H+ [cytosol] + D-Lysine [cytosol] + Phosphate [cytosol] | several | - | G_XPB92889_1 or G_XPB93797_1 | -
N N bis 3 5 dinitrotolyl  amine extrusion pump | N N bis 3 5 dinitrotolyl amine [cytosol] + H+ [periplasm] => N N bis 3 5 dinitrotolyl amine [extracellular environment] + H+ [cytosol] | several | - | - | -
DOPA transport  periplasm | Dopamine [periplasm] <=> Dopamine [cytosol] | several | - | - | -
D Ornithine transport via ABC system  periplasm | ATP [cytosol] + H2O [cytosol] + D-Ornithine [periplasm] => ADP [cytosol] + H+ [cytosol] + D-Ornithine [cytosol] + Phosphate [cytosol] | several | - | G_XPB92889_1 | -
Deoxyribose transport via ABC system | ATP [cytosol] + Deoxyribose [extracellular environment] + H2O [cytosol] => ADP [cytosol] + Deoxyribose [cytosol] + H+ [cytosol] + Phosphate [cytosol] | several | - | G_XPB93151_1 and G_XPB93152_1 and G_XPB95611_1 | -
DTMP transport inout via proton symport | DTMP [extracellular environment] + H+ [extracellular environment] => DTMP [cytosol] + H+ [cytosol] | several | - | - | -
D valine transport via ABC system  periplasm | ATP [cytosol] + H2O [cytosol] + D Valine [periplasm] => ADP [cytosol] + H+ [cytosol] + Phosphate [cytosol] + D Valine [cytosol] | several | - | G_XPB93851_1 and G_XPB96504_1 and G_XPB96506_1 | -
1-deoxy-d-xyluose transport | 1-deoxy-D-xylulose [periplasm] + H+ [periplasm] => 1-deoxy-D-xylulose [cytosol] + H+ [cytosol] | several | - | - | -
Fatty-acid-CoA ligase (decanoate transport via vectoral Co-A coupling) | ATP [cytosol] + CoA [cytosol] + Decanoate (n-C10:0) [periplasm] + H+ [periplasm] => AMP [cytosol] + Decanoyl-CoA (n-C10:0CoA) [cytosol] + H+ [cytosol] + Diphosphate [cytosol] | several | - | G_XPB93857_1 or G_XPB94309_1 | -
Fatty-acid-CoA ligase (dodecanoate transport via vectoral Co-A coupling) | ATP [cytosol] + CoA [cytosol] + Dodecanoate (n-C12:0) [periplasm] + H+ [periplasm] => AMP [cytosol] + Dodecanoyl-CoA (n-C12:0CoA) [cytosol] + H+ [cytosol] + Diphosphate [cytosol] | several | - | G_XPB93857_1 or G_XPB94309_1 | -
Fatty-acid-CoA ligase (tetradecanoate transport via vectoral Co-A coupling) | ATP [cytosol] + CoA [cytosol] + H+ [periplasm] + Tetradecanoate (n-C14:0) [periplasm] => AMP [cytosol] + H+ [cytosol] + Diphosphate [cytosol] + Tetradecanoyl-CoA (n-C14:0CoA) [cytosol] | several | - | G_XPB93857_1 or G_XPB94309_1 | -
Fatty-acid-CoA ligase (tetradecenoate transport via vectoral Co-A coupling) | ATP [cytosol] + CoA [cytosol] + H+ [periplasm] + Tetradecenoate (n-C14:1) [periplasm] => AMP [cytosol] + H+ [cytosol] + Diphosphate [cytosol] + Tetradecenoyl-CoA (n-C14:1CoA) [cytosol] | several | - | G_XPB93857_1 or G_XPB94309_1 | -
Fatty-acid-CoA ligase (hexadecanoate transport via vectoral Co-A coupling) | ATP [cytosol] + CoA [cytosol] + H+ [periplasm] + Hexadecanoate (n-C16:0) [periplasm] => AMP [cytosol] + H+ [cytosol] + Palmitoyl-CoA (n-C16:0CoA) [cytosol] + Diphosphate [cytosol] | several | - | G_XPB93857_1 or G_XPB94309_1 | -
Fatty-acid-CoA ligase (hexadecenoate transport via vectoral Co-A coupling) | ATP [cytosol] + CoA [cytosol] + H+ [periplasm] + Hexadecenoate (n-C16:1) [periplasm] => AMP [cytosol] + H+ [cytosol] + Hexadecenoyl-CoA (n-C16:1CoA) [cytosol] + Diphosphate [cytosol] | several | - | G_XPB93857_1 or G_XPB94309_1 | -
Fatty-acid-CoA ligase (octadecanoate transport via vectoral Co-A coupling) | ATP [cytosol] + CoA [cytosol] + H+ [periplasm] + Octadecanoate (n-C18:0) [periplasm] => AMP [cytosol] + H+ [cytosol] + Diphosphate [cytosol] + Stearoyl-CoA (n-C18:0CoA) [cytosol] | several | - | G_XPB93857_1 or G_XPB94309_1 | -
Fatty acid CoA ligase  octadecenoate transport via vectoral Co A coupling | ATP [cytosol] + CoA [cytosol] + H+ [periplasm] + Vaccenic acid [periplasm] => AMP [cytosol] + H+ [cytosol] + Diphosphate [cytosol] + Vaccenyl coenzyme A [cytosol] | several | - | G_XPB94309_1 | -
Fatty acid CoA ligase  petroselenic acid transport via vectoral Co A coupling | ATP [cytosol] + CoA [cytosol] + H+ [periplasm] + Petroselaidic acid [periplasm] => AMP [cytosol] + H+ [cytosol] + Diphosphate [cytosol] + Petroselenic coenzyme A [cytosol] | several | - | G_XPB94309_1 | -
Fatty-acid-CoA ligase (octadecenoate transport via vectoral Co-A coupling) | ATP [cytosol] + CoA [cytosol] + H+ [periplasm] + Octadecenoate (n-C18:1) [periplasm] => AMP [cytosol] + H+ [cytosol] + Octadecenoyl-CoA (n-C18:1CoA) [cytosol] + Diphosphate [cytosol] | several | - | G_XPB93857_1 or G_XPB94309_1 | -
Fatty acid CoA ligase  linoleic acid transport via vectoral Co A coupling | ATP [cytosol] + CoA [cytosol] + H+ [periplasm] + Linoleic acid (all cis C18:2) n-6 [periplasm] => AMP [cytosol] + H+ [cytosol] + Linoleic coenzyme A [cytosol] + Diphosphate [cytosol] | several | - | G_XPB94309_1 | -
Fatty-acid--CoA ligase (isobutanoate transport via vectoral Co-A coupling) | ATP [cytosol] + CoA [cytosol] + H+ [periplasm] + Isobutyrate [periplasm] => AMP [cytosol] + H+ [cytosol] + Isobutyryl-CoA [cytosol] + Diphosphate [cytosol] | several | - | G_XPB93622_1 | -
Fatty-acid--CoA ligase (butanoate transport via vectoral Co-A coupling) | ATP [cytosol] + Butyrate (n-C4:0) [periplasm] + CoA [cytosol] + H+ [periplasm] => AMP [cytosol] + Butanoyl-CoA [cytosol] + H+ [cytosol] + Diphosphate [cytosol] | several | - | G_XPB93622_1 | -
Fatty-acid--CoA ligase (isovalerate transport via vectoral Co-A coupling) | 3-Methylbutanoic acid [periplasm] + ATP [cytosol] + CoA [cytosol] + H+ [periplasm] => AMP [cytosol] + H+ [cytosol] + Isovaleryl-CoA [cytosol] + Diphosphate [cytosol] | several | - | G_XPB93622_1 | -
Fatty-acid--CoA ligase (pentanoate / valerate transport via vectoral Co-A coupling) | ATP [cytosol] + CoA [cytosol] + H+ [periplasm] + Pentanoate [periplasm] => AMP [cytosol] + H+ [cytosol] + Diphosphate [cytosol] + Pentanoyl-CoA [cytosol] | several | - | G_XPB93622_1 or G_XPB94309_1 | -
Fatty-acid-CoA ligase (hexanoate transport via vectoral Co-A coupling) | ATP [cytosol] + CoA [cytosol] + H+ [periplasm] + Hexanoate (n-C6:0) [periplasm] => AMP [cytosol] + H+ [cytosol] + Hexanoyl-CoA (n-C6:0CoA) [cytosol] + Diphosphate [cytosol] | several | - | G_XPB93857_1 or G_XPB94309_1 | -
Fatty acid  CoA ligase  heptanoate transport via vectoral Co A coupling | ATP [cytosol] + CoA [cytosol] + H+ [periplasm] + Heptanoate [periplasm] => AMP [cytosol] + H+ [cytosol] + Heptanoyl-COA [cytosol] + Diphosphate [cytosol] | several | - | G_XPB94309_1 | -
Fatty-acid-CoA ligase (octanoate transport via vectoral Co-A coupling) | ATP [cytosol] + CoA [cytosol] + H+ [periplasm] + Octanoate (n-C8:0) [periplasm] => AMP [cytosol] + H+ [cytosol] + Octanoyl-CoA (n-C8:0CoA) [cytosol] + Diphosphate [cytosol] | several | - | G_XPB93857_1 or G_XPB94309_1 | -
Fatty acid  CoA ligase  nonanoic acid transport via vectoral Co A coupling | ATP [cytosol] + CoA [cytosol] + H+ [periplasm] + Nonanoate [periplasm] => AMP [cytosol] + H+ [cytosol] + Nonanoyl CoA [cytosol] + Diphosphate [cytosol] | several | - | G_XPB94309_1 | -
Fatty acid  CoA ligase  Phenyl decanoate transport via vectoral Co A coupling | ATP [cytosol] + CoA [cytosol] + H+ [periplasm] + 10 Phenyldecanoic acid [periplasm] => AMP [cytosol] + H+ [cytosol] + Phenyl Decanoyl CoA Phe C100CoA [cytosol] + Diphosphate [cytosol] | several | - | G_XPB94309_1 | -
Fatty acid  CoA ligase  Phenyl pentanoate transport via vectoral Co A coupling | ATP [cytosol] + CoA [cytosol] + H+ [periplasm] + 5 phenylvaleric acid [periplasm] => AMP [cytosol] + H+ [cytosol] + Diphosphate [cytosol] + Phenyl Pentanoyl CoA Phe C50CoA [cytosol] | several | - | G_XPB94309_1 | -
Fatty acid  CoA ligase  Phenyl hexanoate transport via vectoral Co A coupling | ATP [cytosol] + CoA [cytosol] + H+ [periplasm] + 6 Phenylhexanoic acid [periplasm] => AMP [cytosol] + H+ [cytosol] + Phenyl Hexanoyl CoA Phe C160CoA [cytosol] + Diphosphate [cytosol] | several | - | G_XPB94309_1 | -
Fatty acid  CoA ligase  Phenyl heptanoate transport via vectoral Co A coupling | ATP [cytosol] + CoA [cytosol] + H+ [periplasm] + 7 Phenylheptanoic acid [periplasm] => AMP [cytosol] + H+ [cytosol] + Phenyl Heptanoyl CoA Phe C70CoA [cytosol] + Diphosphate [cytosol] | several | - | G_XPB94309_1 | -
Fatty acid  CoA ligase  Phenyl octanoate transport via vectoral Co A coupling | ATP [cytosol] + CoA [cytosol] + H+ [periplasm] + 8 Phenyloctanoic acid [periplasm] => AMP [cytosol] + H+ [cytosol] + Phenyl Octanoyl CoA Phe C80CoA [cytosol] + Diphosphate [cytosol] | several | - | G_XPB94309_1 | -
Fatty acid  CoA ligase  Phenyl nonanoate transport via vectoral Co A coupling | ATP [cytosol] + CoA [cytosol] + H+ [periplasm] + 9 Phenylnonanoic acid [periplasm] => AMP [cytosol] + H+ [cytosol] + Phenyl nonanoyl CoA Phe C90CoA [cytosol] + Diphosphate [cytosol] | several | - | G_XPB94309_1 | -
Fatty acid  CoA ligase  6 acetylthiohexanoate transport via vectoral Co A coupling | 6 acetylthiohexanoic acid [periplasm] + ATP [cytosol] + CoA [cytosol] + H+ [periplasm] => 6 Acetylthiohexanoyl CoA [cytosol] + AMP [cytosol] + H+ [cytosol] + Diphosphate [cytosol] | several | - | G_XPB94309_1 | -
FAD transporter, periplasm | FAD [cytosol] => FAD [periplasm] | several | - | G_XPB94484_1 | -
Ferribactin  ABC system  cytoplasm to periplasm | ATP [cytosol] + Ferribactin Pputida KT2440 specific [cytosol] + H2O [cytosol] => ADP [cytosol] + Ferribactin Pputida KT2440 specific [periplasm] + H+ [cytosol] + Phosphate [cytosol] | several | - | - | -
Iron (II) transport via ABC system | ATP [cytosol] + Fe2+ [extracellular environment] + H2O [cytosol] => ADP [cytosol] + Fe2+ [cytosol] + H+ [cytosol] + Phosphate [cytosol] | several | - | G_XPB92568_1 | -
Iron (Fe+2) transport out via proton antiport (periplasm) | Fe2+ [cytosol] + H+ [periplasm] => Fe2+ [periplasm] + H+ [cytosol] | several | - | - | -
Iron (II) transport via ABC system (GTP) (periplasm) | Fe2+ [periplasm] + GTP [cytosol] + H2O [cytosol] => Fe2+ [cytosol] + GDP [cytosol] + H+ [cytosol] + Phosphate [cytosol] | several | - | G_XPB92568_1 | -
Iron (II) transport via ABC system (periplasm) | ATP [cytosol] + Fe2+ [periplasm] + H2O [cytosol] => ADP [cytosol] + Fe2+ [cytosol] + H+ [cytosol] + Phosphate [cytosol] | several | - | G_XPB92568_1 | -
Iron (II) transport via diffusion (extracellular to periplasm) | Fe2+ [extracellular environment] <=> Fe2+ [periplasm] | several | - | G_XPB92568_1 | -
Iron  II  transport | Fe2+ [extracellular environment] => Fe2+ [cytosol] | several | - | G_XPB93489_1 | -
Ferric-dicitrate transport via ton system (extracellular) | Fe(III)dicitrate [extracellular environment] + H+ [periplasm] => Fe(III)dicitrate [periplasm] + H+ [cytosol] | several | - | - | -
Iron transport from ferric dicitrate via ABC system  periplasm | ATP [cytosol] + Fe(III)dicitrate [periplasm] + H2O [cytosol] => ADP [cytosol] + Fe(III)dicitrate [cytosol] + H+ [cytosol] + Phosphate [cytosol] | several | - | G_XPB93807_1 | -
Iron transport from ferric-dicitrate via ABC system (periplasm) | ATP [cytosol] + Fe(III)dicitrate [periplasm] + H2O [cytosol] => ADP [cytosol] + 2 Citrate [cytosol] + Iron (Fe3+) [cytosol] + H+ [cytosol] + Phosphate [cytosol] | several | - | G_XPB93807_1 or G_XPB94171_1 | -
Citrate transport out via proton antiport (periplasm) | Citrate [cytosol] + H+ [periplasm] => Citrate [periplasm] + H+ [cytosol] | several | - | - | -
Citrate transport via sodium symport  periplasm | Citrate [periplasm] + Sodium [periplasm] => Citrate [cytosol] + Sodium [cytosol] | several | - | G_XPB93141_1 and G_XPB93143_1 | -
Citrate transport periplasm | Citrate [periplasm] => Citrate [cytosol] | several | - | G_XPB93141_1 and G_XPB93143_1 | -
Ferric iron uptake, plasma membrane | Iron (Fe3+) [extracellular environment] <=> Iron (Fe3+) [cytosol] | several | - | G_XPB93196_1 or (G_XPB93196_1 and G_XPB93197_1 and G_XPB96703_1) | -
Iron (III) transport via ABC system (GTP) (periplasm) | Iron (Fe3+) [periplasm] + GTP [cytosol] + H2O [cytosol] => Iron (Fe3+) [cytosol] + GDP [cytosol] + H+ [cytosol] + Phosphate [cytosol] | several | - | G_XPB92568_1 | -
Iron (III) transport via ABC system | ATP [cytosol] + Iron (Fe3+) [extracellular environment] + H2O [cytosol] => ADP [cytosol] + Iron (Fe3+) [cytosol] + H+ [cytosol] + Phosphate [cytosol] | several | 3.6.3.30 | G_XPB94940_1 | -
Iron (III) transport via ABC system (periplasm to cytoplasm) | ATP [cytosol] + Iron (Fe3+) [periplasm] + H2O [cytosol] => ADP [cytosol] + Iron (Fe3+) [cytosol] + H+ [cytosol] + Phosphate [cytosol] | several | 3.6.3.30 | G_XPB93527_1 or G_XPB95519_1 | -
Enterochelin transport2 via ABC system periplasm | ATP [cytosol] + Enterochelin [cytosol] + H2O [cytosol] => ADP [cytosol] + Enterochelin [periplasm] + H+ [cytosol] + Phosphate [cytosol] | several | - | G_XPB92829_1 or G_XPB92885_1 | -
Enterochelin transport (secretion periplasm) | Enterochelin [periplasm] + H+ [periplasm] => Enterochelin [extracellular environment] + H+ [cytosol] | several | - | - | -
Fe-enterobactin transport via ton system (extracellular) | Fe-enterobactin [extracellular environment] + H+ [periplasm] => Fe-enterobactin [periplasm] + H+ [cytosol] | several | - | - | -
Fe-enterobactin transport via ABC system (periplasm) | ATP [cytosol] + Fe-enterobactin [periplasm] + H2O [cytosol] => ADP [cytosol] + Fe-enterobactin [cytosol] + H+ [cytosol] + Phosphate [cytosol] | several | 3.6.3.34 | G_XPB94170_1 and G_XPB94171_1 and G_XPB94172_1 | -
Enterochelin transport (secretion) | Enterochelin [cytosol] + H+ [periplasm] => Enterochelin [periplasm] + H+ [cytosol] | several | - | G_XPB93106_1 or G_XPB95956_1 | -
FMN transporter, periplasm | FMN C17H19N4O9P [cytosol] => FMN C17H19N4O9P [periplasm] | several | - | G_XPB94484_1 | -
Formate transport via diffusion (cytoplasm to periplasm) | Formate [cytosol] => Formate [periplasm] | several | - | - | -
Formate dehydrogenase (quinone-8) (periplasm) | Formate [periplasm] + 2 H+ [cytosol] + Ubiquinone-8 [cytosol] => CO2 [periplasm] + H+ [periplasm] + Ubiquinol-8 [cytosol] | several | - | G_XPB94590_1 or (G_XPB94589_1 and G_XPB94590_1) | -
Formate dehydrogenase (quinone-8) (periplasm) | Formate [periplasm] + 2 H+ [cytosol] + Ubiquinone-8 [cytosol] => CO2 [cytosol] + H+ [periplasm] + Ubiquinol-8 [cytosol] | several | 1.2.2.1 | G_XPB94590_1 | -
Formate Dehydrogenase (menaquinone-8) (periplasm) | Formate [periplasm] + 2 H+ [cytosol] + Menaquinone 8 [cytosol] => CO2 [periplasm] + H+ [periplasm] + Menaquinol 8 [cytosol] | several | - | G_XPB94590_1 or (G_XPB94589_1 and G_XPB94590_1) | -
CYTBD2 | 2 H+ [cytosol] + Menaquinol 8 [cytosol] + 0.5 O2 [cytosol] => H2O [cytosol] + 2 H+ [extracellular environment] + Menaquinone 8 [cytosol] | several | - | G_XPB96414_1 and G_XPB96415_1 and G_XPB96418_1 and G_XPB96419_1 | -
Formate Dehydrogenase (menaquinone-8) (periplasm) | Formate [periplasm] + 2 H+ [cytosol] + Menaquinone 8 [cytosol] => CO2 [cytosol] + H+ [periplasm] + Menaquinol 8 [cytosol] | several | 1.2.2.1 | G_XPB94590_1 | -
Cytochrome oxidase bd (menaquinol-8: 2 protons) (periplasm) | 2 H+ [cytosol] + Menaquinol 8 [cytosol] + 0.5 O2 [cytosol] => H2O [cytosol] + 2 H+ [periplasm] + Menaquinone 8 [cytosol] | several | - | G_XPB94144_1 and G_XPB96414_1 and G_XPB96418_1 | -
Formate Dehydrogenase (menaquinone-8) (periplasm) 2 protons | Formate [periplasm] + 3 H+ [cytosol] + Menaquinone 8 [cytosol] => CO2 [periplasm] + 2 H+ [periplasm] + Menaquinol 8 [cytosol] | several | 1.2.2.1 | G_XPB94589_1 | -
Menaquinone cytochrome oxidoreductase (periplasmic) 3 proton translocated / 2e- | 2 Ferricytochrome c [cytosol] + H+ [cytosol] + Menaquinol 8 [cytosol] => 2 Ferrocytochrome C [cytosol] + 3 H+ [periplasm] + Menaquinone 8 [cytosol] | several | - | G_XPB92730_1 or G_XPB94881_1 | -
Cytochrome-c oxidase (2 protons translocated) periplasm | 2 Ferrocytochrome C [cytosol] + 4 H+ [cytosol] + 0.5 O2 [cytosol] => 2 Ferricytochrome c [cytosol] + H2O [cytosol] + 2 H+ [periplasm] | several | 1.9.3.1 | - | -
Fumarate reductase / succinate dehydrogenase (irreversible) (periplasmic, membrane potential dissipating) | 2 H+ [periplasm] + Menaquinone 8 [cytosol] + Succinate [cytosol] => Fumarate [cytosol] + 2 H+ [cytosol] + Menaquinol 8 [cytosol] | several | - | G_XPB95445_1 and G_XPB95446_1 and G_XPB96636_1 | -
Nitrate reductase (Menaquinol-8) | 2 H+ [cytosol] + Menaquinol 8 [cytosol] + Nitrate [cytosol] => H2O [cytosol] + 2 H+ [extracellular environment] + Menaquinone 8 [cytosol] + Nitrite [cytosol] | several | - | G_XPB95193_1 and G_XPB95194_1 and G_XPB95195_1 and G_XPB95196_1 | -
Nitrite transport, extracellular | Nitrite [cytosol] <=> Nitrite [extracellular environment] | several | - | G_XPB94789_1 | -
Tetrathionate Dehydrogenase menaquinone 8  periplasm | Menaquinol 8 [cytosol] + Tetrathionate [periplasm] => 2 H+ [periplasm] + Menaquinone 8 [cytosol] + 2 Thiosulfate [periplasm] | several | - | - | -
Thiosulfate Dehydrogenase menaquinone 8  periplasm | 2 H+ [periplasm] + Menaquinol 8 [cytosol] + Thiosulfate [periplasm] => Hydrogen sulfide [periplasm] + 2 H+ [cytosol] + Menaquinone 8 [cytosol] + Sulfite [periplasm] | several | - | G_XPB93031_1 | -
Sulfite transport via ABC system (periplasm) | ATP [cytosol] + H2O [cytosol] + Sulfite [periplasm] => ADP [cytosol] + H+ [cytosol] + Phosphate [cytosol] + Sulfite [cytosol] | several | - | G_XPB93527_1 | -
Thiosulfate Dehydrogenase Demethylmenaquinol 8  periplasm | 2-Demethylmenaquinol 8 [cytosol] + 2 H+ [periplasm] + Thiosulfate [periplasm] => 2-Demethylmenaquinone 8 [cytosol] + Hydrogen sulfide [periplasm] + 2 H+ [cytosol] + Sulfite [periplasm] | several | - | G_XPB93031_1 | -
Thiosulfate Dehydrogenase ubiquinone 8  periplasm | 2 H+ [periplasm] + Ubiquinol-8 [cytosol] + Thiosulfate [periplasm] => Hydrogen sulfide [periplasm] + 2 H+ [cytosol] + Ubiquinone-8 [cytosol] + Sulfite [periplasm] | several | - | G_XPB93031_1 | -
Thiosulfate transport via ABC system (periplasm) | ATP [cytosol] + H2O [cytosol] + Thiosulfate [periplasm] => ADP [cytosol] + H+ [cytosol] + Phosphate [cytosol] + Thiosulfate [cytosol] | several | 3.6.3.25 | G_XPB93527_1 or G_XPB93529_1 or G_XPB93807_1 or G_XPB95306_1 or (G_XPB93527_1 and G_XPB93529_1) or (G_XPB93529_1 and G_XPB95306_1) | -
Oxalate:Formate antiporter (periplasm) | Formate [cytosol] + Oxalate [periplasm] <=> Formate [periplasm] + Oxalate [cytosol] | several | - | G_XPB94592_1 | -
Fructoselysine transport via proton symport (periplasm) | Fructoselysine [periplasm] + H+ [periplasm] => Fructoselysine [cytosol] + H+ [cytosol] | several | - | G_XPB95418_1 | -
D-fructose transport via PEP:Pyr PTS | D-Fructose [extracellular environment] + Phosphoenolpyruvate [cytosol] => D-Fructose 1-phosphate [cytosol] + Pyruvate [cytosol] | several | - | G_XPB93038_1 or G_XPB93039_1 or (G_XPB93038_1 and G_XPB93039_1) | -
Fructose transport via PEP:Pyr PTS (f6p generating) | D-Fructose [extracellular environment] + Phosphoenolpyruvate [cytosol] => D-Fructose 6-phosphate [cytosol] + Pyruvate [cytosol] | several | - | G_XPB93038_1 | -
D-fructose transport via PEP:Pyr PTS (periplasm) | D-Fructose [periplasm] + Phosphoenolpyruvate [cytosol] => D-Fructose 1-phosphate [cytosol] + Pyruvate [cytosol] | several | - | G_XPB93035_1 or G_XPB93038_1 | -
Sn-glycerol-3-phosphocholine transport via ABC system (periplasm) | ATP [cytosol] + Sn-Glycero-3-phosphocholine [periplasm] + H2O [cytosol] => ADP [cytosol] + Sn-Glycero-3-phosphocholine [cytosol] + H+ [cytosol] + Phosphate [cytosol] | several | - | G_XPB94921_1 | -
Sn-glycerol-3-phosphoethanolamine transport via ABC system (periplasm) | ATP [cytosol] + Sn-Glycero-3-phosphoethanolamine [periplasm] + H2O [cytosol] => ADP [cytosol] + Sn-Glycero-3-phosphoethanolamine [cytosol] + H+ [cytosol] + Phosphate [cytosol] | several | - | G_XPB94921_1 | -
Sn-glycerol-3-phosphoglycerol transport via ABC system (periplasm) | ATP [cytosol] + Glycerophosphoglycerol [periplasm] + H2O [cytosol] => ADP [cytosol] + Glycerophosphoglycerol [cytosol] + H+ [cytosol] + Phosphate [cytosol] | several | - | G_XPB94921_1 | -
D-galactarte transport via proton symport, reversible (periplasm) | D-Galactarate [periplasm] + H+ [periplasm] => D-Galactarate [cytosol] + H+ [cytosol] | several | - | G_XPB95072_1 | -
Galactitol transport via PEP:Pyr PTS | Galactitol [extracellular environment] + Phosphoenolpyruvate [cytosol] => Galactitol 1-phosphate [cytosol] + Pyruvate [cytosol] | several | - | G_XPB93039_1 | -
D-galacturonate transport via proton symport, reversible (periplasm) | D-Galacturonate [periplasm] + H+ [periplasm] => D-Galacturonate [cytosol] + H+ [cytosol] | several | - | G_XPB96215_1 | -
D-galactose transport via ABC system | ATP [cytosol] + D-Galactose [extracellular environment] + H2O [cytosol] => ADP [cytosol] + D-Galactose [cytosol] + H+ [cytosol] + Phosphate [cytosol] | several | 3.6.3.17 | G_XPB94669_1 and G_XPB94670_1 | -
D-galactose transport via ABC system (periplasm) | ATP [cytosol] + D-Galactose [periplasm] + H2O [cytosol] => ADP [cytosol] + D-Galactose [cytosol] + H+ [cytosol] + Phosphate [cytosol] | several | 3.6.3.17 | G_XPB93895_1 or G_XPB95380_1 or G_XPB95611_1 or (G_XPB95380_1 and G_XPB95474_1) or (G_XPB95474_1 and G_XPB95611_1) | -
Glucose dehydrogenase (ubiquinone-8 as acceptor) (periplasm) | D-Glucose [periplasm] + H2O [periplasm] + Ubiquinone-8 [cytosol] => D-Gluconate [periplasm] + H+ [periplasm] + Ubiquinol-8 [cytosol] | several | - | G_XPB94843_1 or G_XPB96444_1 | -
D-gluconate transport via proton symport, reversible (periplasm) | D-Gluconate [periplasm] + H+ [periplasm] => D-Gluconate [cytosol] + H+ [cytosol] | several | - | G_XPB96721_1 | -
D gluconate transport via proton symport | D Gluconate [extracellular environment] + H+ [extracellular environment] => D Gluconate [cytosol] + H+ [cytosol] | several | - | G_XPB96721_1 | -
D-gluconate transport via proton symport, reversible | D-Gluconate [extracellular environment] + H+ [extracellular environment] => D-Gluconate [cytosol] + H+ [cytosol] | several | - | G_XPB92431_1 or G_XPB96721_1 | -
D-glucarate transport via proton symport, reversible (periplasm) | D-Glucarate [periplasm] + H+ [periplasm] => D-Glucarate [cytosol] + H+ [cytosol] | several | - | G_XPB95072_1 | -
D-glucuronate transport via proton symport, reversible (periplasm) | D-Glucuronate [periplasm] + H+ [periplasm] => D-Glucuronate [cytosol] + H+ [cytosol] | several | - | G_XPB96215_1 | -
D-glucose transport via ABC system | ATP [cytosol] + D-Glucose [extracellular environment] + H2O [cytosol] => ADP [cytosol] + D-Glucose [cytosol] + H+ [cytosol] + Phosphate [cytosol] | several | 3.6.3.17 | (G_XPB94669_1 and G_XPB94670_1) or (G_XPB93515_1 and G_XPB94300_1 and G_XPB94301_1) or (G_XPB93510_1 and G_XPB93511_1 and G_XPB93512_1 and G_XPB93513_1) | -
D-glucose transport via ABC system (periplasm) | ATP [cytosol] + D-Glucose [periplasm] + H2O [cytosol] => ADP [cytosol] + D-Glucose [cytosol] + H+ [cytosol] + Phosphate [cytosol] | several | 3.6.3.17 | G_XPB94922_1 or G_XPB95380_1 or G_XPB95611_1 or (G_XPB95380_1 and G_XPB95474_1) or (G_XPB95474_1 and G_XPB95611_1) | -
D-glucose transport via PEP:Pyr PTS | D-Glucose [extracellular environment] + Phosphoenolpyruvate [cytosol] => D-Glucose 6-phosphate [cytosol] + Pyruvate [cytosol] | several | - | G_XPB93039_1 | -
L-glutamine transport via ABC system | ATP [cytosol] + L-Glutamine [extracellular environment] + H2O [cytosol] => ADP [cytosol] + L-Glutamine [cytosol] + H+ [cytosol] + Phosphate [cytosol] | several | 3.6.3.21 | G_XPB92721_1 or G_XPB92888_1 or G_XPB93302_1 or G_XPB93360_1 or G_XPB93361_1 or (G_XPB93361_1 and G_XPB93800_1) or (G_XPB93360_1 and G_XPB93797_1 and G_XPB93798_1) | -
L-glutamine transport via ABC system (periplasm) | ATP [cytosol] + L-Glutamine [periplasm] + H2O [cytosol] => ADP [cytosol] + L-Glutamine [cytosol] + H+ [cytosol] + Phosphate [cytosol] | several | 3.6.3.21 | G_XPB93797_1 or (G_XPB92887_1 and G_XPB93359_1) or (G_XPB93359_1 and G_XPB93797_1) or (G_XPB93359_1 and G_XPB94997_1) or (G_XPB93696_1 and G_XPB94997_1) | -
L-glutamate transport via ABC system | ATP [cytosol] + L-Glutamate [extracellular environment] + H2O [cytosol] => ADP [cytosol] + L-Glutamate [cytosol] + H+ [cytosol] + Phosphate [cytosol] | several | 3.6.3.21 | G_XPB92888_1 or G_XPB93302_1 or G_XPB93361_1 or (G_XPB92888_1 and G_XPB93361_1) or (G_XPB93360_1 and G_XPB93361_1) | -
4-aminobutyrate/glutamate antiport | 4-Aminobutanoate [cytosol] + L-Glutamate [extracellular environment] <=> 4-Aminobutanoate [extracellular environment] + L-Glutamate [cytosol] | several | - | G_XPB92875_1 | -
4-aminobutyrate/glutamate antiport (periplasm) | 4-Aminobutanoate [cytosol] + L-Glutamate [periplasm] <=> 4-Aminobutanoate [periplasm] + L-Glutamate [cytosol] | several | - | G_XPB92875_1 | -
GABA transport via ABC system  periplasm | 4-Aminobutanoate [periplasm] + ATP [cytosol] + H2O [cytosol] => 4-Aminobutanoate [cytosol] + ADP [cytosol] + H+ [cytosol] + Phosphate [cytosol] | several | - | G_XPB93529_1 | -
L-glutamate transport via ABC system (periplasm) | ATP [cytosol] + L-Glutamate [periplasm] + H2O [cytosol] => ADP [cytosol] + L-Glutamate [cytosol] + H+ [cytosol] + Phosphate [cytosol] | several | 3.6.3.21 | G_XPB93797_1 or G_XPB93799_1 or (G_XPB93797_1 and G_XPB93799_1) | -
L glutamate transport via proton symport  reversible | L-Glutamate [extracellular environment] + H+ [extracellular environment] => L-Glutamate [cytosol] + H+ [cytosol] | several | - | G_XPB93312_1 | -
L-glutamate transport via proton symport, reversible (periplasm) | L-Glutamate [periplasm] + H+ [periplasm] => L-Glutamate [cytosol] + H+ [cytosol] | several | - | G_XPB93312_1 | -
Na+/glutamate symport | L-Glutamate [extracellular environment] + Sodium [extracellular environment] => L-Glutamate [cytosol] + Sodium [cytosol] | several | - | G_XPB93312_1 | -
Glycine betaine transport via ABC system | ATP [cytosol] + Glycine betaine [extracellular environment] + H2O [cytosol] => ADP [cytosol] + Glycine betaine [cytosol] + H+ [cytosol] + Phosphate [cytosol] | several | - | G_XPB95524_1 or (G_XPB94960_1 and G_XPB94963_1) or (G_XPB94960_1 and G_XPB94961_1 and G_XPB94962_1) | -
Glycine betaine transport via proton antiport (periplasm) | Glycine betaine [cytosol] + H+ [periplasm] => Glycine betaine [periplasm] + H+ [cytosol] | several | - | - | -
Glycine betaine transport via ABC system (periplasm) | ATP [cytosol] + Glycine betaine [periplasm] + H2O [cytosol] => ADP [cytosol] + Glycine betaine [cytosol] + H+ [cytosol] + Phosphate [cytosol] | several | - | G_XPB94960_1 or G_XPB94962_1 or G_XPB94963_1 or G_XPB95524_1 | -
Betaine transport  sodium symport | Glycine betaine [periplasm] + Sodium [periplasm] => Glycine betaine [cytosol] + Sodium [cytosol] | several | - | G_XPB94424_1 | -
Glycine betaine transport via proton symport, reversible | Glycine betaine [extracellular environment] + H+ [extracellular environment] => Glycine betaine [cytosol] + H+ [cytosol] | several | - | G_XPB92638_1 or G_XPB92639_1 or G_XPB94424_1 or G_XPB95115_1 or G_XPB96677_1 | -
Sn-Glycerol 3-phosphate transport via ABC system | ATP [cytosol] + Glycerol 3-phosphate [extracellular environment] + H2O [cytosol] => ADP [cytosol] + Glycerol 3-phosphate [cytosol] + H+ [cytosol] + Phosphate [cytosol] | several | 3.6.3.20 | G_XPB93515_1 and G_XPB94919_1 | -
Sn-Glycerol 3-phosphate transport via ABC system (periplasm) | ATP [cytosol] + Glycerol 3-phosphate [periplasm] + H2O [cytosol] => ADP [cytosol] + Glycerol 3-phosphate [cytosol] + H+ [cytosol] + Phosphate [cytosol] | several | 3.6.3.20 | G_XPB94921_1 | -
D-glycerate transport via proton symport, reversible (periplasm) | (R)-Glycerate [periplasm] + H+ [periplasm] => (R)-Glycerate [cytosol] + H+ [cytosol] | several | - | G_XPB95072_1 | -
Glycolate transport via sodium symport (periplasm) | Glycolate [periplasm] + Sodium [periplasm] => Glycolate [cytosol] + Sodium [cytosol] | several | - | G_XPB94786_1 | -
Gly-Cys ABC transporters | ATP [cytosol] + Gly-Cys [extracellular environment] + H2O [cytosol] => ADP [cytosol] + Gly-Cys [cytosol] + Phosphate [cytosol] | several | - | G_XPB94396_1 | -
L Glycinylglutamine  Gly Gln  transport via ABC system  periplasm | ATP [cytosol] + L glycinylglutamine [periplasm] + H2O [cytosol] => ADP [cytosol] + L glycinylglutamine [cytosol] + H+ [cytosol] + Phosphate [cytosol] | several | - | G_XPB92801_1 and G_XPB96684_1 | -
Dipeptide transport via ABC system gly-gln | ATP [cytosol] + Gly-Gln [extracellular environment] + H2O [cytosol] => ADP [cytosol] + Gly-Gln [cytosol] + H+ [cytosol] + Phosphate [cytosol] | several | - | G_XPB94396_1 | -
L Glycinylglutamate  Gly Glu  transport via ABC system  periplasm | ATP [cytosol] + L glycinylglutamate [periplasm] + H2O [cytosol] => ADP [cytosol] + L glycinylglutamate [cytosol] + H+ [cytosol] + Phosphate [cytosol] | several | - | G_XPB92801_1 and G_XPB96684_1 | -
Tripeptide transport | ATP [cytosol] + Glycine-glycine-glutamine tripeptide [extracellular environment] + H2O [cytosol] => ADP [cytosol] + Glycine-glycine-glutamine tripeptide [cytosol] + H+ [cytosol] + Phosphate [cytosol] | several | - | G_XPB94396_1 | -
L Glycinilglycine  Gly Gly  transport via ABC system  periplasm | ATP [cytosol] + Glycylglycine [periplasm] + H2O [cytosol] => ADP [cytosol] + Glycylglycine [cytosol] + H+ [cytosol] + Phosphate [cytosol] | several | - | G_XPB92801_1 and G_XPB96684_1 | -
Gly-Leu ABC transporters | ATP [cytosol] + Gly-Leu [extracellular environment] + H2O [cytosol] => ADP [cytosol] + Gly-Leu [cytosol] + Phosphate [cytosol] | several | - | G_XPB94396_1 | -
L Glycinylmethionine  Gly Met  transport via ABC system  periplasm | ATP [cytosol] + L Glycinylmethionine [periplasm] + H2O [cytosol] => ADP [cytosol] + L Glycinylmethionine [cytosol] + H+ [cytosol] + Phosphate [cytosol] | several | - | G_XPB92801_1 and G_XPB96684_1 | -
Dipeptide transport via ABC system gly-met | ATP [cytosol] + Gly-Met [extracellular environment] + H2O [cytosol] => ADP [cytosol] + Gly-Met [cytosol] + H+ [cytosol] + Phosphate [cytosol] | several | - | G_XPB94396_1 | -
L Glycinilphenylalanin  Gly Phe  transport via ABC system  periplasm | ATP [cytosol] + Glycylphenylalanine [periplasm] + H2O [cytosol] => ADP [cytosol] + Glycylphenylalanine [cytosol] + H+ [cytosol] + Phosphate [cytosol] | several | - | G_XPB92801_1 and G_XPB96684_1 | -
Gly-Phe ABC transporters | ATP [cytosol] + Gly-Phe [extracellular environment] + H2O [cytosol] => ADP [cytosol] + Gly-Phe [cytosol] + Phosphate [cytosol] | several | - | G_XPB94396_1 | -
L Glycinylserine  Gly Ser  transport via ABC system  periplasm | ATP [cytosol] + L glycinylserine [periplasm] + H2O [cytosol] => ADP [cytosol] + L glycinylserine [cytosol] + H+ [cytosol] + Phosphate [cytosol] | several | - | G_XPB92801_1 and G_XPB96684_1 | -
Gly-Try ABC transporters | ATP [cytosol] + Gly-Tyr [extracellular environment] + H2O [cytosol] => ADP [cytosol] + Gly-Tyr [cytosol] + Phosphate [cytosol] | several | - | G_XPB94396_1 | -
Glycine transport via ABC system | ATP [cytosol] + Glycine [extracellular environment] + H2O [cytosol] => ADP [cytosol] + Glycine [cytosol] + H+ [cytosol] + Phosphate [cytosol] | several | - | G_XPB92888_1 or G_XPB93302_1 or G_XPB93361_1 | -
Glycine transport via ABC system | ATP [cytosol] + Glycine [periplasm] + H2O [cytosol] => ADP [cytosol] + Glycine [cytosol] + H+ [cytosol] + Phosphate [cytosol] | several | - | G_XPB93797_1 or (G_XPB93852_1 and G_XPB93854_1 and G_XPB95702_1) | -
Glycine transport via sodium symport | Glycine [extracellular environment] + Sodium [extracellular environment] => Glycine [cytosol] + Sodium [cytosol] | several | - | G_XPB94419_1 or G_XPB96598_1 | -
GMP transport inout via proton symport | GMP [extracellular environment] + H+ [extracellular environment] => GMP [cytosol] + H+ [cytosol] | several | - | - | -
Guanosine transport in via proton symport | Guanosine [extracellular environment] + H+ [extracellular environment] => Guanosine [cytosol] + H+ [cytosol] | several | - | G_XPB93193_1 | -
Guanosine transport in via proton symport (periplasm) | Guanosine [periplasm] + H+ [periplasm] => Guanosine [cytosol] + H+ [cytosol] | several | - | - | -
Glutathione transport | ATP [cytosol] + Reduced glutathione [extracellular environment] + H2O [cytosol] => ADP [cytosol] + Reduced glutathione [cytosol] + H+ [cytosol] + Phosphate [cytosol] | several | - | G_XPB93361_1 or G_XPB93807_1 or (G_XPB92800_1 and G_XPB92803_1) | -
Glutathione export via ABC system (cytoplasm to periplasm) | ATP [cytosol] + Reduced glutathione [cytosol] + H2O [cytosol] => ADP [cytosol] + Reduced glutathione [periplasm] + H+ [cytosol] + Phosphate [cytosol] | several | - | G_XPB96416_1 or (G_XPB96414_1 and G_XPB96416_1) | -
Reduced glutathione via ABC system (periplasm) | ATP [cytosol] + Reduced glutathione [periplasm] + H2O [cytosol] => ADP [cytosol] + Reduced glutathione [cytosol] + H+ [cytosol] + Phosphate [cytosol] | several | - | G_XPB92801_1 | -